Pathway: Selenocompound metabolism - Vibrio cholerae O1 2010EL-1786
KEGG pathway vce00450
Organism: Vibrio cholerae O1 2010EL-1786 (Prokaryotes > Bacteria > other Gammaproteobacteria > Vibrio)
Genes are placed on KEGG's reference pathway by orthology. The organism may not use every step.
Class: Metabolism > Metabolism of other amino acids

Reactions:
- Selenate => Adenylyl selenate. ATP + Selenate <=> Diphosphate + Adenylyl selenate (R04929, EC 2.7.7.4). Catalysed by sulfate adenylyltransferase subunit 1: cysN (Vch1786_I2054); sulfate adenylyltransferase subunit 2: cysD (Vch1786_I2055).
- L-Selenocysteine => L-Selenocystathionine. O-Phosphorylhomoserine + L-Selenocysteine <=> L-Selenocystathionine + Orthophosphate (R04944, EC 2.5.1.48). Catalysed by cystathionine gamma-synthase: metB (Vch1786_I2176).
- L-Selenocystathionine => Selenohomocysteine. L-Selenocystathionine + H2O <=> Selenohomocysteine + Ammonia + Pyruvate (R04941, EC 4.4.1.13). Catalysed by cysteine-S-conjugate beta-lyase: metC (Vch1786_I1171).
- Selenohomocysteine => L-Selenomethionine. Selenohomocysteine + 5-Methyltetrahydropteroyltri-L-glutamate <=> L-Selenomethionine + Tetrahydropteroyltri-L-glutamate (R09365, EC 2.1.1.13, 2.1.1.14). Catalysed by 5-methyltetrahydrofolate--homocysteine methyltransferase: metH (Vch1786_I2700); 5-methyltetrahydropteroyltriglutamate--homocysteine methyltransferase: Vch1786_I1204.
- L-Selenomethionine => Selenomethionyl-tRNA(Met). ATP + L-Selenomethionine + tRNA(Met) <=> AMP + Diphosphate + Selenomethionyl-tRNA(Met) (R04773, EC 6.1.1.10). Catalysed by methionyl-tRNA synthetase: metG (Vch1786_I0539).
- L-Selenocysteine => L-Selenocystathionine. O-Succinyl-L-homoserine + L-Selenocysteine <=> L-Selenocystathionine + Succinate (R04946, EC 2.5.1.48). Catalysed by cystathionine gamma-synthase: metB.
- Selenite => Hydrogen selenide. Hydrogen selenide + 3 NADP+ + 3 H2O <=> Selenite + 3 NADPH + 5 H+ (R03596, EC 1.8.1.9). Catalysed by thioredoxin reductase (NADPH): trxB (Vch1786_I0686).
- Methylselenic acid => Methaneselenol. 2 NADPH + 2 H+ + Methylselenic acid <=> 2 NADP+ + 2 H2O + Methaneselenol (R09372, EC 1.8.1.9). Catalysed by thioredoxin reductase (NADPH): trxB.

Compounds on the reference map, across all species:
Protein; L-Alanine; Hydrogen selenide; Dimethyl selenide; Selenophosphoric acid; L-Selenomethionine; Selenomethionyl-tRNA(Met); Selenite; Adenylyl selenate; L-Selenocysteine; Se-Methyl-L-selenocysteine; Se-Methylselenomethionine; gamma-Glutamyl-Se-methylselenocysteine; Selenate; Selenohomocysteine; L-Selenocystathionine; Methaneselenol; L-Seryl-tRNA(Sec); L-Selenocysteinyl-tRNA(Sec); O-Phosphoseryl-tRNA(Sec); Selenodiglutathione; Glutathioselenol; Trimethylselenonium; 1-Methylseleno-N-acetyl-D-galactosamine; Methylselenic acid; Methylselenopyruvate; Methylselenocysteine Se-oxide
